AGORA2 Salmonella enterica subsp enterica serovar Dublin str SL1438: Aminosugar metabolism
Organism: Salmonella enterica subsp enterica serovar Dublin str SL1438
19 reactions and 32 genes.

- N-acetylneuraminate → N-acetyl-D-mannosamine + Pyruvate in the cytosol. N-Acetylneuraminate lyase (EC 4.1.3.3), encoded by (SEEDSL_RS31460 or WP_001029665.1) or (SEEDSL_RS31460 or WP_001029665.1). Rhea 23299; KEGG R01811; MetaNetX MNXR95296.
- N-acetyl-D-mannosamine + ATP → N-acetyl-D-mannosamine 6-phosphate(2-) + ADP + H+ in the cytosol. N-Acetyl-D-Mannosamine Kinase (EC 2.7.1.60), encoded by SEEDSL_RS31475 or WP_000208970.1. Rhea 25256; KEGG R02705; MetaNetX MNXR95805.
- N-acetyl-D-mannosamine 6-phosphate(2-) ⇌ N-acetyl-D-glucosamine 6-phosphate(2-) in the cytosol. N-acetylmannosamine 6-phosphate epimerase (EC 5.1.3.9), encoded by SEEDSL_RS31470 or WP_000054241.1 or SEEDSL_RS47515 or WP_000054439.1. MetaNetX MNXR81674.
- N-acetyl-D-glucosamine 6-phosphate(2-) ⇌ N-Acetyl-D-glucosamine 1-phosphate in the cytosol. Phosphoacetylglucosamine Mutase (EC 5.4.2.3), encoded by SEEDSL_RS26120 or WP_000816456.1. MetaNetX MNXR95250.
- N-Acetyl-D-glucosamine 1-phosphate + H+ + UTP → Diphosphate + UDP-N-acetyl-alpha-D-glucosamine(2-) in the cytosol. UDP-N-Acetylglucosamine Diphosphorylase (EC 2.7.7.23), encoded by 687915.3.2337_5_4.peg. MetaNetX MNXR105033.
- UDP-N-acetyl-alpha-D-glucosamine(2-) ⇌ UDP-N-acetyl-D-mannosamine in the cytosol. UDP-N-acetylglucosamine 2-epimerase (EC 5.1.3.14), encoded by SEEDSL_RS33810 or WP_000866685.1. MetaNetX MNXR55976.
- H2O + 2 NAD+ + UDP-N-acetyl-D-mannosamine → 3 H+ + 2 NADH + UDP-N-acetyl-D-mannosaminouronate in the cytosol. UDP-N-acetyl-D-mannosamine oxidoreductase (EC 1.1.1.336), encoded by SEEDSL_RS33805 or WP_000011238.1. MetaNetX MNXR55975.
- H2O + UDP-N-acetyl-alpha-D-glucosamine(2-) ⇌ N-acetyl-D-mannosamine + H+ + UDP in the cytosol. UDP-N-acetyl-D-glucosamine 2-epimerase (Hydrolysis) (EC 3.2.1.183, 5.1.3.14, 5.1.3.7), encoded by WP_000866685.1 or SEEDSL_RS33810. KEGG R00414; MetaNetX MNXR105025.
- UDP-N-acetyl-alpha-D-glucosamine(2-) ⇌ UDP-N-acetyl-D-galactosamine(2-) in the cytosol. UDP-N-Acetylglucosamine 4-Epimerase (EC 5.1.3.7), encoded by SEEDSL_RS28590 or (SEEDSL_RS43605 or SEEDSL_RS28590 or WP_001265465.1). MetaNetX MNXR55978.
- (R)-3-Hydroxytetradecanoyl-[acyl-carrier protein] + UDP-N-acetyl-alpha-D-glucosamine(2-) ⇌ acyl carrier protein + UDP-3-O-(3-hydroxytetradecanoyl)-N-acetylglucosamine in the cytosol. UDP-N-acetylglucosamine acyltransferase (EC 2.3.1.129), encoded by SEEDSL_RS46450 or WP_000565948.1. MetaNetX MNXR38095.
- Phosphoenolpyruvate + UDP-N-acetyl-alpha-D-glucosamine(2-) ⇌ phosphate + UDP-N-acetyl-3-O-(1-carboxyvinyl)-D-glucosamine in the cytosol. UDP-N-acetylglucosamine 1-carboxyvinyltransferase (EC 2.5.1.7), encoded by SEEDSL_RS31620 or WP_000357287.1. MetaNetX MNXR55980.
- N-acetyl-D-glucosamine 6-phosphate(2-) + H2O → Acetate + D-Glucosamine 6-phosphate in the cytosol. N-Acetylglucosamine-6-Phosphate Deacetylase (EC 3.5.1.25), encoded by WP_000271186.1 or SEEDSL_RS28915. Rhea 22939; KEGG R02059; MetaNetX MNXR95528.
- D-Glucosamine 6-phosphate + H2O → D-Fructose 6-phosphate + Ammonium in the cytosol. Glucosamine-6-Phosphate Deaminase (EC 3.5.99.6), encoded by SEEDSL_RS28910 or WP_001237059.1. Rhea 12175; KEGG R00765; MetaNetX MNXR99905.
- D-Fructose 6-phosphate + L-glutamine → D-Glucosamine 6-phosphate + L-glutamate in the cytosol. Glutamine-Fructose-6-Phosphate Transaminase (EC 2.6.1.16), encoded by 687915.3.117.peg or 687915.3.2338.peg. MetaNetX MNXR100107.
- N,N-diacetylchitobiose + H2O ⇌ 2 N-acetyl-D-glucosamine in the cytosol. Hexosaminidase (EC 3.2.1.52), encoded by WP_000529340.1. MetaNetX MNXR5635.
- N-acetyl-D-glucosamine + ATP → N-acetyl-D-glucosamine 6-phosphate(2-) + ADP + H+ in the cytosol. N-Acetylglucosamine Kinase (EC 2.7.1.59), no gene assigned. Rhea 17420; KEGG R01201; MetaNetX MNXR95249.
- CDPglucose → CDP-4-dehydro-6-deoxy-D-glucose + H2O in the cytosol. CDPglucose 4,6-hydro-lyase (EC 4.2.1.45), encoded by SEEDSL_RS43615 or (SEEDSL_RS28520 or WP_001115195.1). MetaNetX MNXR15051.
- UDP-glucosamine ⇌ UDP-galactosamine in the cytosol. UDPglucosamine 4-epimerase, encoded by WP_001265465.1 or SEEDSL_RS28590 or SEEDSL_RS43605.
- ATP + D-Glucosamine → ADP + D-Glucosamine 6-phosphate + H+ in the cytosol. Hexokinase (D-Glucosamine:ATP) (EC 2.7.1.1, 2.7.1.8), no gene assigned. Rhea 10951; KEGG R01961; MetaNetX MNXR100613.